One subsystem of Unknown_SEED_model (felipeg210303/B.-subtilis-FBA), a genome-scale metabolic model of an organism or community that the file does not name: 7 reactions and 9 genes.
The model file names no subsystems; reactions are grouped by the subsystem or pathway that their identifiers have in BiGG, VMH, KEGG or MetaCyc, so a group may be only a fragment of its pathway.

1. rxn02527, EC 1.1.1.-
   NADH + H+ + Butanal <-> NAD + n-Butanol  (cytosol)
   Genes: peg.3139 and peg.3140

2. (R,R)-Butane-2,3-diol:NAD+ oxidoreductase, EC 1.1.1.4
   NAD + BDOH <-> NADH + H+ + ACTN  (cytosol)
   Genes: peg.624

3. Acetoacetate:CoA ligase (AMP-forming), EC 6.2.1.16
   ATP + CoA + H+ + Acetoacetate -> PPi + AMP + Acetoacetyl-CoA  (cytosol)
   Genes: peg.1829

4. Butanoyl-CoA:orthophosphate butanoyltransferase, EC 2.3.1.19
   Phosphate + H+ + Butyryl-CoA <-> CoA + Butanoylphosphate  (cytosol)
   Genes: peg.2413

5. ATP:butyrate 1-phosphotransferase, EC 2.7.2.7
   ATP + H+ + Butyrate <-> ADP + Butanoylphosphate  (cytosol)
   Genes: peg.2411

6. Butanoyl-CoA:acetate CoA-transferase, EC 2.8.3.8
   Acetate + Butyryl-CoA <-> Acetyl-CoA + Butyrate  (cytosol)
   Genes: peg.1976 and peg.1977

7. (R)-Malate:NAD+ oxidoreductase (decarboxylating), EC 1.1.1.83
   NAD + D-Malate -> NADH + CO2 + Pyruvate  (cytosol)
   Genes: peg.401

Genes: peg.3139, peg.3140, peg.624, peg.2411, peg.1829, peg.2413, peg.1976, peg.1977, peg.401

Subsystem: Butanoate metabolism